Propanoate metabolism in Streptococcus agalactiae CCUG 37739
Subsystem of AGORA2 Streptococcus agalactiae CCUG 37739, a genome-scale metabolic model of Streptococcus agalactiae CCUG 37739, version 2.01. It holds 9 reactions and 17 genes.

- 2-Hydroxybutyrate + NAD+ <=> 2-Oxobutanoate + H+ + NADH in the cytosol. 2-Hydroxybutyrate:NAD+ Oxidoreductase (EC 1.1.1.27), encoded by SAG0062_RS113710 or WP_000197052.1 or QOR44_RS04470 or SAG0062_RS111000. Rhea 36374; KEGG R01000; MetaNetX MNXR94796.
- 2-Oxobutanoate + CoA => Formate + Propanoyl-CoA in the cytosol. 2-Oxobutanoate formate lyase (EC 2.3.1.54), encoded by SAG0062_RS112450 or SAG0062_RS120010. MetaNetX MNXR3938.
- phosphate + Propanoyl-CoA => CoA + Propanoyl phosphate in the cytosol. Phosphate acetyltransferase (EC 2.3.1.8), encoded by SAG0062_RS114320 or WP_032455489.1. MetaNetX MNXR4501.
- ADP + Propanoyl phosphate <=> ATP + Propionate in the cytosol. Propionate kinase (EC 2.7.2.1), encoded by WP_000047535.1 or SAG0062_RS117000. MetaNetX MNXR4375.
- (S)-methylmalonyl-CoA(5-) + Pyruvate <=> Oxaloacetate + Propanoyl-CoA in the cytosol. S 2 Methyl 3 oxopropanoyl CoA pyruvate carboxyltransferase, encoded by SAG0062_RS114100 or WP_001016474.1. MetaNetX MNXR84576.
- Malonyl-CoA + Pyruvate <=> Acetyl-CoA + Oxaloacetate in the cytosol. Malonyl CoA pyruvate carboxytransferase, encoded by WP_001016474.1 or SAG0062_RS114100. MetaNetX MNXR14578.
- Acetoacetate + ATP + CoA => Acetoacetyl-CoA + AMP + Diphosphate in the cytosol. Acetoacetyl Coenzyme A:Acetate Coa-Transferase (EC 6.2.1.16), encoded by unknown gene and (WP_000894041.1 or SAG0062_RS117230). Rhea 16120; KEGG R01357; MetaNetX MNXR95136.
- ATP + H+ + Isobutyrate, 2-Methylpropanoate <=> 2-Methylpropanoyl phosphate + ADP in the cytosol. ATP:branched-chain-fatty-acid 1-phosphotransferase, encoded by WP_000869694.1.
- CoA + 3-oxopropanoate + NADP+ <=> H+ + Malonyl-CoA + NADPH in the cytosol. 3-Oxopropanoate:NADP+ oxidoreductase (decarboxylating, CoA-acetylating), encoded by WP_000542452.1 or SAG0062_RS114135. MetaNetX MNXR8994.